One subsystem of blankName (saracardoso/Metabolic_Models), a genome-scale metabolic model of Homo sapiens: 4034 reactions and 586 genes (part 4 of 21).

499. MAR05931
   arginine [extracellular] + cysteine [cytosol] -> arginine [cytosol] + cysteine [extracellular]
   Genes: SLC7A9 and SLC7A6 and SLC3A1
   Evidence: PMID 14770309, 14770310 Closed in the default model.

500. MAR05868
   arginine [cytosol] + cysteine [extracellular] + Na+ [extracellular] -> arginine [extracellular] + cysteine [cytosol] + Na+ [cytosol]
   Genes: SLC7A6
   Evidence: PMID 14770309, 14770310 Closed in the default model.

501. MAR05932
   arginine [extracellular] + leucine [cytosol] -> arginine [cytosol] + leucine [extracellular]
   Genes: SLC7A9 and SLC7A6 and SLC3A1
   Evidence: PMID 14770309, 14770310 Closed in the default model.

502. MAR05873
   arginine [cytosol] + leucine [extracellular] + Na+ [extracellular] -> arginine [extracellular] + leucine [cytosol] + Na+ [cytosol]
   Genes: SLC7A6 or SLC7A7 or SLC3A2
   Evidence: PMID 14770309, 14770310 Closed in the default model.

503. MAR05933
   arginine [extracellular] + proline [cytosol] -> arginine [cytosol] + proline [extracellular]
   Genes: SLC7A9 and SLC7A6 and SLC3A1
   Evidence: PMID 14770309, 14770310 Closed in the default model.

504. MAR05878
   arginine [cytosol] + Na+ [extracellular] + proline [extracellular] -> arginine [extracellular] + Na+ [cytosol] + proline [cytosol]
   Genes: SLC7A6
   Evidence: PMID 14770309, 14770310 Closed in the default model.

505. MAR05934
   arginine [extracellular] + asparagine [cytosol] -> arginine [cytosol] + asparagine [extracellular]
   Genes: SLC7A9 and SLC7A6 and SLC3A1
   Evidence: PMID 14770309, 14770310 Closed in the default model.

506. MAR05883
   arginine [cytosol] + asparagine [extracellular] + Na+ [extracellular] -> arginine [extracellular] + asparagine [cytosol] + Na+ [cytosol]
   Genes: SLC7A6
   Evidence: PMID 14770309, 14770310 Closed in the default model.

507. MAR05935
   arginine [extracellular] + valine [cytosol] -> arginine [cytosol] + valine [extracellular]
   Genes: SLC7A9 and SLC7A6 and SLC3A1
   Evidence: PMID 14770309, 14770310 Closed in the default model.

508. MAR05888
   arginine [cytosol] + Na+ [extracellular] + valine [extracellular] -> arginine [extracellular] + Na+ [cytosol] + valine [cytosol]
   Genes: SLC7A6
   Evidence: PMID 14770309, 14770310 Closed in the default model.

509. MAR05936
   arginine [extracellular] + threonine [cytosol] -> arginine [cytosol] + threonine [extracellular]
   Genes: SLC7A9 and SLC7A6 and SLC3A1
   Evidence: PMID 14770309, 14770310 Closed in the default model.

510. MAR05893
   arginine [cytosol] + Na+ [extracellular] + threonine [extracellular] -> arginine [extracellular] + Na+ [cytosol] + threonine [cytosol]
   Genes: SLC7A6
   Evidence: PMID 14770309, 14770310 Closed in the default model.

511. MAR05937
   arginine [extracellular] + homoserine [cytosol] -> arginine [cytosol] + homoserine [extracellular]
   Genes: SLC7A9 and SLC7A6 and SLC3A1
   Evidence: PMID 14770309, 14770310 Closed in the default model.

512. MAR05898
   arginine [cytosol] + homoserine [extracellular] + Na+ [extracellular] -> arginine [extracellular] + homoserine [cytosol] + Na+ [cytosol]
   Genes: SLC7A6
   Evidence: PMID 14770309, 14770310 Closed in the default model.

513. MAR05938
   arginine [extracellular] + isoleucine [cytosol] -> arginine [cytosol] + isoleucine [extracellular]
   Genes: SLC7A9 and SLC7A6 and SLC3A1
   Evidence: PMID 14770309, 14770310 Closed in the default model.

514. MAR05903
   arginine [cytosol] + isoleucine [extracellular] + Na+ [extracellular] -> arginine [extracellular] + isoleucine [cytosol] + Na+ [cytosol]
   Genes: SLC7A6
   Evidence: PMID 14770309, 14770310 Closed in the default model.

515. MAR08629
   arginine [extracellular] + Na+ [extracellular] -> arginine [cytosol] + Na+ [cytosol]
   Genes: SLC6A14 Closed in the default model.

516. MAR06299
   arginine [cytosol] + lysine [mitochondria] + H+ [inner mitochondria] -> arginine [mitochondria] + H+ [mitochondria] + lysine [cytosol]
   Genes: SLC25A2
   Evidence: PMID 14598172 Closed in the default model.

517. MAR06300
   arginine [mitochondria] + lysine [cytosol] + H+ [inner mitochondria] -> arginine [cytosol] + H+ [mitochondria] + lysine [mitochondria]
   Genes: SLC25A2
   Evidence: PMID 14598172 Closed in the default model.

518. MAR06308
   arginine [cytosol] + ornithine [mitochondria] + H+ [inner mitochondria] -> arginine [mitochondria] + H+ [mitochondria] + ornithine [cytosol]
   Genes: SLC25A15 or SLC25A2
   Evidence: PMID 14598172

519. MAR06307
   arginine [mitochondria] + ornithine [cytosol] + H+ [inner mitochondria] -> arginine [cytosol] + H+ [mitochondria] + ornithine [mitochondria]
   Genes: SLC25A15 or SLC25A2
   Evidence: PMID 14598172 Closed in the default model.

520. MAR06310
   arginine [cytosol] + histidine [mitochondria] + H+ [inner mitochondria] -> arginine [mitochondria] + H+ [mitochondria] + histidine [cytosol]
   Genes: SLC25A2
   Evidence: PMID 14598172 Closed in the default model.

521. MAR06309
   arginine [mitochondria] + H+ [cytosol] + histidine [cytosol] -> arginine [cytosol] + H+ [mitochondria] + histidine [mitochondria]
   Genes: SLC25A2
   Evidence: PMID 14598172 Closed in the default model.

522. MAR06312
   arginine [cytosol] + citrulline [mitochondria] + H+ [inner mitochondria] -> arginine [mitochondria] + citrulline [cytosol] + H+ [mitochondria]
   Genes: SLC25A2
   Evidence: PMID 14598172 Closed in the default model.

523. MAR06311
   arginine [mitochondria] + citrulline [cytosol] + H+ [cytosol] -> arginine [cytosol] + citrulline [mitochondria] + H+ [mitochondria]
   Genes: SLC25A2
   Evidence: PMID 14598172 Closed in the default model.

524. MAR06323
   arginine [cytosol] + H+ [inner mitochondria] -> arginine [mitochondria] + H+ [mitochondria]
   Genes: SLC25A15 or SLC25A2
   Evidence: PMID 14598172, 18406340 Closed in the default model.

525. MAR06324
   arginine [mitochondria] + H+ [cytosol] -> arginine [cytosol] + H+ [mitochondria]
   Genes: SLC25A15 or SLC25A2
   Evidence: PMID 14598172, 8132483 Closed in the default model.

526. Arginine Mitochondrial Transport via Ornithine Carrier, EC 4.3.2.1
   arginine [cytosol] + H+ [mitochondria] <-> arginine [mitochondria] + H+ [cytosol]
   Genes: SLC25A15 or SLC25A2
   Evidence: PMID 14598172

527. Transport of Glutamine by Y+Lat1 Or Y+Lat2 with Symporter of H
   arginine [cytosol] + glutamine [extracellular] + H+ [extracellular] -> arginine [extracellular] + glutamine [cytosol] + H+ [cytosol]
   Genes: (SLC7A6 and SLC3A2) or (SLC7A7 and SLC3A2)
   Evidence: PMID 11546643, 18195088

528. MAR09592
   arginine [extracellular] + chloride [extracellular] + 2 Na+ [extracellular] -> arginine [cytosol] + chloride [cytosol] + 2 Na+ [cytosol]
   Genes: SLC6A9 or SLC6A14 Closed in the default model.

529. Transport of L-Histidine by Y+Lat1 Or Y+Lat2 Transporters
   arginine [cytosol] + histidine [extracellular] + Na+ [extracellular] -> arginine [extracellular] + histidine [cytosol] + Na+ [cytosol]
   Genes: (SLC7A6 and SLC3A2) or (SLC7A7 and SLC3A2)
   Evidence: PMID 11546643, 18195088

530. Arginine Transport by B0At3
   arginine [extracellular] + chloride [extracellular] + Na+ [extracellular] -> arginine [cytosol] + chloride [cytosol] + Na+ [cytosol]
   Genes: CLTRN and SLC6A18 Closed in the default model.

531. Transport of Histidine by Y+Lat1 Or Y+Lat2 with Symporter of H
   arginine [cytosol] + H+ [extracellular] + histidine [extracellular] -> arginine [extracellular] + H+ [cytosol] + histidine [cytosol]
   Genes: (SLC7A6 and SLC3A2) or (SLC7A7 and SLC3A2)
   Evidence: PMID 11546643, 18195088

532. Putrescine Export via Putrescine/Arginine Exchanger, EC 3.6.3.44
   arginine [extracellular] + putrescine [cytosol] -> arginine [cytosol] + putrescine [extracellular]
   Genes: SLC7A7 and SLC3A2

533. Transport of Leucine by Y+Lat1 Or Y+Lat2 with Symporter of H
   arginine [cytosol] + H+ [extracellular] + leucine [extracellular] -> arginine [extracellular] + H+ [cytosol] + leucine [cytosol]
   Genes: (SLC7A6 and SLC3A2) or (SLC7A7 and SLC3A2)
   Evidence: PMID 11546643, 18195088

534. Transport by Y+Lat-2 into Extracellular Space
   arginine [extracellular] + N1-acetylspermidine [cytosol] -> arginine [cytosol] + N1-acetylspermidine [extracellular]
   Genes: SLC7A6 and SLC3A2
   Evidence: PMID 18660501

535. Transport of Methionine by Y+Lat1 Or Y+Lat2 with Symporter of H
   arginine [cytosol] + H+ [extracellular] + methionine [extracellular] -> arginine [extracellular] + H+ [cytosol] + methionine [cytosol]
   Genes: (SLC7A6 and SLC3A2) or (SLC7A7 and SLC3A2)
   Evidence: PMID 11546643, 18195088

536. MAR05073
   methionine [cytosol] -> methionine [extracellular]
   Genes: (SLC7A8 and SLC3A2) or SLC7A2 or SLC7A5 or SLC36A1 or SLC7A1 or SLC43A1 or SLC7A7 or SLC7A3 or SLC43A2
   Evidence: PMID 12930836, 16288981, 911815, 10049700, 10574970, 11389679, 11557028, 11564694, 12824232, 14574404 Closed in the default model.

537. MAR05324
   methionine [extracellular] + Na+ [extracellular] -> methionine [cytosol] + Na+ [cytosol]
   Genes: SLC6A15 or SLC38A1 or SLC38A2 or SLC38A4 or SLC6A19 or SLC22A5 or SLC6A14
   Evidence: PMID 12845534 Closed in the default model.

538. MAR05461
   glycine [cytosol] + methionine [extracellular] <-> glycine [extracellular] + methionine [cytosol]
   Genes: SLC7A5
   Evidence: PMID 14770309, 14770310

539. MAR05076
   glycine [extracellular] -> glycine [cytosol]
   Genes: (SLC7A8 and SLC3A2) or SLC7A2 or SLC7A5 or SLC36A1 or SLC7A10 or SLC7A1 or SLC43A1 or SLC7A7 or SLC6A18 or SLC7A3 or SLC43A2
   Evidence: PMID 12930836, 16288981, 911815, 10049700, 10574970, 11389679, 11557028, 11564694, 12824232, 14574404 Closed in the default model.

540. MAR05459
   glutamine [cytosol] + glycine [extracellular] <-> glutamine [extracellular] + glycine [cytosol]
   Genes: SLC7A5
   Evidence: PMID 14770309, 14770310

541. MAR05308
   glutamine [extracellular] + Na+ [extracellular] -> glutamine [cytosol] + Na+ [cytosol]
   Genes: SLC6A15 or SLC1A5 or SLC38A1 or SLC38A2 or SLC38A4 or SLC6A19 or SLC6A14
   Evidence: PMID 12845534, 10823827, 11452978, 15632147 Closed in the default model.

542. MAR05078
   glutamine [cytosol] -> glutamine [extracellular]
   Genes: (SLC7A8 and SLC3A2) or SLC7A2 or SLC7A5 or SLC36A1 or SLC7A1 or SLC43A1 or SLC7A7 or SLC7A3 or SLC43A2
   Evidence: PMID 12930836, 16288981, 911815, 10049700, 10574970, 11389679, 11557028, 11564694, 12824232, 14574404 Closed in the default model.

543. MAR05310
   glutamine [extracellular] + H+ [cytosol] + 2 Na+ [extracellular] -> glutamine [cytosol] + H+ [extracellular] + 2 Na+ [cytosol]
   Genes: SLC38A5 or SLC38A3 Closed in the default model.

544. MAR05487
   glutamine [cytosol] + serine [extracellular] <-> glutamine [extracellular] + serine [cytosol]
   Genes: SLC7A5 or SLC7A10 or SLC3A2
   Evidence: PMID 14770309, 14770310

545. MAR05488
   glutamine [cytosol] + methionine [extracellular] <-> glutamine [extracellular] + methionine [cytosol]
   Genes: SLC7A5
   Evidence: PMID 14770309, 14770310

546. MAR05489
   glutamine [cytosol] + tryptophan [extracellular] <-> glutamine [extracellular] + tryptophan [cytosol]
   Genes: SLC7A5
   Evidence: PMID 14770309, 14770310

547. MAR05490
   glutamine [cytosol] + phenylalanine [extracellular] <-> glutamine [extracellular] + phenylalanine [cytosol]
   Genes: SLC7A5
   Evidence: PMID 14770309, 14770310

548. MAR05491
   glutamine [cytosol] + tyrosine [extracellular] <-> glutamine [extracellular] + tyrosine [cytosol]
   Genes: SLC7A5
   Evidence: PMID 14770309, 14770310

549. MAR05492
   cysteine [cytosol] + glutamine [extracellular] <-> cysteine [extracellular] + glutamine [cytosol]
   Genes: (SLC7A10 and SLC3A2) or (SLC7A5 and SLC3A2)
   Evidence: PMID 14770309, 14770310

550. MAR05084
   cysteine [extracellular] -> cysteine [cytosol]
   Genes: (SLC7A8 and SLC3A2) or SLC7A2 or SLC7A5 or SLC36A1 or SLC7A10 or SLC7A1 or SLC43A1 or SLC7A7 or SLC7A3 or SLC43A2
   Evidence: PMID 12930836, 16288981, 911815, 10049700, 10574970, 11389679, 11557028, 11564694, 12824232, 14574404 Closed in the default model.

551. MAR05465
   cysteine [cytosol] + glycine [extracellular] <-> cysteine [extracellular] + glycine [cytosol]
   Genes: (SLC7A8 and SLC3A2) or SLC7A5
   Evidence: PMID 14770309, 14770310

552. MAR05504
   cysteine [cytosol] + serine [extracellular] <-> cysteine [extracellular] + serine [cytosol]
   Genes: SLC7A5
   Evidence: PMID 14770309, 14770310

553. MAR05515
   cysteine [cytosol] + methionine [extracellular] <-> cysteine [extracellular] + methionine [cytosol]
   Genes: SLC7A5
   Evidence: PMID 14770309, 14770310

554. MAR05525
   cysteine [cytosol] + tryptophan [extracellular] <-> cysteine [extracellular] + tryptophan [cytosol]
   Genes: SLC7A5
   Evidence: PMID 14770309, 14770310

555. MAR05542
   cysteine [cytosol] + tyrosine [extracellular] <-> cysteine [extracellular] + tyrosine [cytosol]
   Genes: SLC7A5
   Evidence: PMID 14770309, 14770310

556. MAR05550
   cysteine [extracellular] + leucine [cytosol] -> cysteine [cytosol] + leucine [extracellular]
   Genes: SLC7A9 and SLC3A1
   Evidence: PMID 14770309, 14770310 Closed in the default model.

557. MAR05534
   cysteine [cytosol] + phenylalanine [extracellular] -> cysteine [extracellular] + phenylalanine [cytosol]
   Genes: SLC7A5 or ABCA1
   Evidence: PMID 14770309, 14770310 Closed in the default model.

558. MAR05551
   cysteine [cytosol] + proline [extracellular] <-> cysteine [extracellular] + proline [cytosol]
   Genes: SLC7A5
   Evidence: PMID 14770309, 14770310

559. MAR05552
   asparagine [cytosol] + cysteine [extracellular] <-> asparagine [extracellular] + cysteine [cytosol]
   Genes: SLC7A5
   Evidence: PMID 14770309, 14770310

560. MAR05088
   asparagine [extracellular] -> asparagine [cytosol]
   Genes: (SLC7A8 and SLC3A2) or SLC7A2 or SLC7A5 or SLC36A1 or SLC7A1 or SLC43A1 or SLC7A7 or SLC7A3 or SLC43A2
   Evidence: PMID 12930836, 16288981, 911815, 10049700, 10574970, 11389679, 11557028, 11564694, 12824232, 14574404 Closed in the default model.

561. MAR05468
   asparagine [cytosol] + glycine [extracellular] <-> asparagine [extracellular] + glycine [cytosol]
   Genes: SLC7A5
   Evidence: PMID 14770309, 14770310

562. MAR05311
   asparagine [extracellular] + Na+ [extracellular] -> asparagine [cytosol] + Na+ [cytosol]
   Genes: SLC6A15 or SLC38A1 or SLC38A2 or SLC38A4 or SLC6A14
   Evidence: PMID 12845534, 10823827, 11452978, 15632147 Closed in the default model.

563. MAR05495
   asparagine [cytosol] + glutamine [extracellular] <-> asparagine [extracellular] + glutamine [cytosol]
   Genes: SLC7A5
   Evidence: PMID 14770309, 14770310

564. MAR05313
   asparagine [extracellular] + H+ [cytosol] + 2 Na+ [extracellular] -> asparagine [cytosol] + H+ [extracellular] + 2 Na+ [cytosol]
   Genes: SLC38A5 or SLC38A3 Closed in the default model.

565. MAR05507
   asparagine [cytosol] + serine [extracellular] <-> asparagine [extracellular] + serine [cytosol]
   Genes: SLC7A5
   Evidence: PMID 14770309, 14770310

566. MAR05518
   asparagine [cytosol] + methionine [extracellular] <-> asparagine [extracellular] + methionine [cytosol]
   Genes: SLC7A5
   Evidence: PMID 14770309, 14770310

567. MAR05545
   asparagine [cytosol] + tyrosine [extracellular] <-> asparagine [extracellular] + tyrosine [cytosol]
   Genes: SLC7A5
   Evidence: PMID 14770309, 14770310

568. MAR05558
   asparagine [cytosol] + leucine [extracellular] <-> asparagine [extracellular] + leucine [cytosol]
   Genes: SLC7A5
   Evidence: PMID 14770309, 14770310

569. MAR05563
   asparagine [cytosol] + proline [extracellular] <-> asparagine [extracellular] + proline [cytosol]
   Genes: SLC7A5
   Evidence: PMID 14770309, 14770310

570. MAR05568
   asparagine [cytosol] + valine [extracellular] <-> asparagine [extracellular] + valine [cytosol]
   Genes: SLC7A5
   Evidence: PMID 14770309, 14770310

571. MAR05569
   asparagine [cytosol] + threonine [extracellular] <-> asparagine [extracellular] + threonine [cytosol]
   Genes: SLC7A5
   Evidence: PMID 14770309, 14770310

572. MAR05570
   asparagine [cytosol] + homoserine [extracellular] <-> asparagine [extracellular] + homoserine [cytosol]
   Genes: SLC7A5
   Evidence: PMID 14770309, 14770310

573. MAR05571
   asparagine [cytosol] + isoleucine [extracellular] <-> asparagine [extracellular] + isoleucine [cytosol]
   Genes: SLC7A5
   Evidence: PMID 14770309, 14770310

574. MAR05752
   asparagine [extracellular] + glycine [cytosol] + Na+ [extracellular] -> asparagine [cytosol] + glycine [extracellular] + Na+ [cytosol]
   Genes: SLC7A6
   Evidence: PMID 14770309, 14770310 Closed in the default model.

575. MAR05528
   asparagine [cytosol] + tryptophan [extracellular] -> asparagine [extracellular] + tryptophan [cytosol]
   Genes: SLC7A5 or ABCA1
   Evidence: PMID 14770309, 14770310 Closed in the default model.

576. MAR05754
   asparagine [extracellular] + glutamine [cytosol] + Na+ [extracellular] -> asparagine [cytosol] + glutamine [extracellular] + Na+ [cytosol]
   Genes: SLC7A6 or SLC1A5
   Evidence: PMID 14770309, 14770310 Closed in the default model.

577. MAR05537
   asparagine [cytosol] + phenylalanine [extracellular] -> asparagine [extracellular] + phenylalanine [cytosol]
   Genes: SLC7A5 or ABCA1
   Evidence: PMID 14770309, 14770310 Closed in the default model.

578. MAR05755
   asparagine [extracellular] + Na+ [extracellular] + serine [cytosol] -> asparagine [cytosol] + Na+ [cytosol] + serine [extracellular]
   Genes: SLC7A6 or SLC1A5
   Evidence: PMID 14770309, 14770310 Closed in the default model.

579. MAR05597
   asparagine [cytosol] + glycine [extracellular] + Na+ [extracellular] -> asparagine [extracellular] + glycine [cytosol] + Na+ [cytosol]
   Genes: SLC7A6 or SLC7A5
   Evidence: PMID 14770309, 14770310

580. MAR05756
   asparagine [extracellular] + methionine [cytosol] + Na+ [extracellular] -> asparagine [cytosol] + methionine [extracellular] + Na+ [cytosol]
   Genes: SLC7A6
   Evidence: PMID 14770309, 14770310 Closed in the default model.

581. MAR05627
   asparagine [cytosol] + glutamine [extracellular] + Na+ [extracellular] -> asparagine [extracellular] + glutamine [cytosol] + Na+ [cytosol]
   Genes: SLC7A6 or SLC1A5
   Evidence: PMID 14770309, 14770310 Closed in the default model.

582. MAR05757
   asparagine [extracellular] + Na+ [extracellular] + tryptophan [cytosol] -> asparagine [cytosol] + Na+ [cytosol] + tryptophan [extracellular]
   Genes: SLC7A6
   Evidence: PMID 14770309, 14770310 Closed in the default model.

583. MAR05642
   asparagine [cytosol] + Na+ [extracellular] + serine [extracellular] -> asparagine [extracellular] + Na+ [cytosol] + serine [cytosol]
   Genes: SLC7A6 or SLC1A5
   Evidence: PMID 14770309, 14770310 Closed in the default model.

584. MAR05758
   asparagine [extracellular] + Na+ [extracellular] + phenylalanine [cytosol] -> asparagine [cytosol] + Na+ [cytosol] + phenylalanine [extracellular]
   Genes: SLC7A6
   Evidence: PMID 14770309, 14770310 Closed in the default model.

585. MAR05657
   asparagine [cytosol] + methionine [extracellular] + Na+ [extracellular] -> asparagine [extracellular] + methionine [cytosol] + Na+ [cytosol]
   Genes: SLC7A6 or SLC7A5
   Evidence: PMID 14770309, 14770310

586. MAR05759
   asparagine [extracellular] + Na+ [extracellular] + tyrosine [cytosol] -> asparagine [cytosol] + Na+ [cytosol] + tyrosine [extracellular]
   Genes: SLC7A6
   Evidence: PMID 14770309, 14770310 Closed in the default model.

587. MAR05672
   asparagine [cytosol] + Na+ [extracellular] + tryptophan [extracellular] -> asparagine [extracellular] + Na+ [cytosol] + tryptophan [cytosol]
   Genes: SLC7A6 or SLC7A5
   Evidence: PMID 14770309, 14770310

588. MAR05760
   asparagine [extracellular] + cysteine [cytosol] + Na+ [extracellular] -> asparagine [cytosol] + cysteine [extracellular] + Na+ [cytosol]
   Genes: SLC7A6 or SLC1A5
   Evidence: PMID 14770309, 14770310 Closed in the default model.

589. MAR05687
   asparagine [cytosol] + Na+ [extracellular] + phenylalanine [extracellular] -> asparagine [extracellular] + Na+ [cytosol] + phenylalanine [cytosol]
   Genes: SLC7A6
   Evidence: PMID 14770309, 14770310 Closed in the default model.

590. MAR05761
   asparagine [extracellular] + leucine [cytosol] + Na+ [extracellular] -> asparagine [cytosol] + leucine [extracellular] + Na+ [cytosol]
   Genes: SLC7A6
   Evidence: PMID 14770309, 14770310 Closed in the default model.

591. MAR05702
   asparagine [cytosol] + Na+ [extracellular] + tyrosine [extracellular] -> asparagine [extracellular] + Na+ [cytosol] + tyrosine [cytosol]
   Genes: SLC7A6
   Evidence: PMID 14770309, 14770310 Closed in the default model.

592. MAR05762
   asparagine [extracellular] + Na+ [extracellular] + proline [cytosol] -> asparagine [cytosol] + Na+ [cytosol] + proline [extracellular]
   Genes: SLC7A6
   Evidence: PMID 14770309, 14770310 Closed in the default model.

593. MAR05717
   asparagine [cytosol] + cysteine [extracellular] + Na+ [extracellular] -> asparagine [extracellular] + cysteine [cytosol] + Na+ [cytosol]
   Genes: SLC7A6 or SLC1A5 or SLC1A4
   Evidence: PMID 14770309, 14770310 Closed in the default model.

594. MAR05763
   asparagine [extracellular] + Na+ [extracellular] + valine [cytosol] -> asparagine [cytosol] + Na+ [cytosol] + valine [extracellular]
   Genes: SLC7A6
   Evidence: PMID 14770309, 14770310 Closed in the default model.

595. MAR05732
   asparagine [cytosol] + leucine [extracellular] + Na+ [extracellular] -> asparagine [extracellular] + leucine [cytosol] + Na+ [cytosol]
   Genes: SLC7A6
   Evidence: PMID 14770309, 14770310 Closed in the default model.

596. MAR05764
   asparagine [extracellular] + Na+ [extracellular] + threonine [cytosol] -> asparagine [cytosol] + Na+ [cytosol] + threonine [extracellular]
   Genes: SLC7A6 or SLC1A5
   Evidence: PMID 14770309, 14770310 Closed in the default model.

597. MAR05747
   asparagine [cytosol] + Na+ [extracellular] + proline [extracellular] -> asparagine [extracellular] + Na+ [cytosol] + proline [cytosol]
   Genes: SLC7A6
   Evidence: PMID 14770309, 14770310 Closed in the default model.

598. MAR05765
   asparagine [extracellular] + homoserine [cytosol] + Na+ [extracellular] -> asparagine [cytosol] + homoserine [extracellular] + Na+ [cytosol]
   Genes: SLC7A6
   Evidence: PMID 14770309, 14770310 Closed in the default model.

599. MAR05778
   asparagine [cytosol] + Na+ [extracellular] + valine [extracellular] -> asparagine [extracellular] + Na+ [cytosol] + valine [cytosol]
   Genes: SLC7A6
   Evidence: PMID 14770309, 14770310 Closed in the default model.

600. MAR05766
   asparagine [extracellular] + isoleucine [cytosol] + Na+ [extracellular] -> asparagine [cytosol] + isoleucine [extracellular] + Na+ [cytosol]
   Genes: SLC7A6
   Evidence: PMID 14770309, 14770310 Closed in the default model.

601. MAR05793
   asparagine [cytosol] + Na+ [extracellular] + threonine [extracellular] -> asparagine [extracellular] + Na+ [cytosol] + threonine [cytosol]
   Genes: SLC7A6 or SLC1A5
   Evidence: PMID 14770309, 14770310 Closed in the default model.

602. MAR05882
   asparagine [extracellular] + lysine [cytosol] + Na+ [extracellular] -> asparagine [cytosol] + lysine [extracellular] + Na+ [cytosol]
   Genes: SLC7A6
   Evidence: PMID 14770309, 14770310 Closed in the default model.

603. MAR05808
   asparagine [cytosol] + homoserine [extracellular] + Na+ [extracellular] -> asparagine [extracellular] + homoserine [cytosol] + Na+ [cytosol]
   Genes: SLC7A6
   Evidence: PMID 14770309, 14770310 Closed in the default model.

604. MAR05884
   asparagine [extracellular] + Na+ [extracellular] + ornithine [cytosol] -> asparagine [cytosol] + Na+ [cytosol] + ornithine [extracellular]
   Genes: SLC7A6
   Evidence: PMID 14770309, 14770310 Closed in the default model.

605. MAR05823
   asparagine [cytosol] + isoleucine [extracellular] + Na+ [extracellular] -> asparagine [extracellular] + isoleucine [cytosol] + Na+ [cytosol]
   Genes: SLC7A6
   Evidence: PMID 14770309, 14770310 Closed in the default model.

606. MAR05885
   asparagine [extracellular] + histidine [cytosol] + Na+ [extracellular] -> asparagine [cytosol] + histidine [extracellular] + Na+ [cytosol]
   Genes: SLC7A6
   Evidence: PMID 14770309, 14770310 Closed in the default model.

607. MAR05918
   asparagine [cytosol] + lysine [extracellular] -> asparagine [extracellular] + lysine [cytosol]
   Genes: SLC7A9 and SLC7A6 and SLC3A1
   Evidence: PMID 14770309, 14770310 Closed in the default model.

608. MAR05886
   asparagine [extracellular] + citrulline [cytosol] + Na+ [extracellular] -> asparagine [cytosol] + citrulline [extracellular] + Na+ [cytosol]
   Genes: SLC7A6
   Evidence: PMID 14770309, 14770310 Closed in the default model.

609. MAR05950
   asparagine [cytosol] + ornithine [extracellular] -> asparagine [extracellular] + ornithine [cytosol]
   Genes: SLC7A9 and SLC7A6 and SLC3A1
   Evidence: PMID 14770309, 14770310 Closed in the default model.

610. MAR06382
   asparagine [extracellular] + H+ [cytosol] + Na+ [extracellular] -> asparagine [cytosol] + H+ [extracellular] + Na+ [cytosol]
   Genes: SLC38A5 or SLC38A1 or SLC38A2 or SLC38A4 or SLC6A14
   Evidence: PMID 12845534 Closed in the default model.

611. MAR05966
   asparagine [cytosol] + histidine [extracellular] -> asparagine [extracellular] + histidine [cytosol]
   Genes: SLC7A9 and SLC7A6 and SLC3A1
   Evidence: PMID 14770309, 14770310 Closed in the default model.

612. Transport of L-Asparagine by Atb0 Transporter
   asparagine [extracellular] + chloride [extracellular] + 2 Na+ [extracellular] -> asparagine [cytosol] + chloride [cytosol] + 2 Na+ [cytosol]
   Genes: SLC6A14
   Evidence: PMID 18195088 Closed in the default model.

613. MAR05982
   asparagine [cytosol] + citrulline [extracellular] -> asparagine [extracellular] + citrulline [cytosol]
   Genes: SLC7A9 and SLC7A6 and SLC3A1
   Evidence: PMID 14770309, 14770310 Closed in the default model.

614. Asparagine Transport by B0At3
   asparagine [extracellular] + chloride [extracellular] + Na+ [extracellular] -> asparagine [cytosol] + chloride [cytosol] + Na+ [cytosol]
   Genes: CLTRN and SLC6A18 Closed in the default model.

615. MAR05096
   asparagine [cytosol] -> asparagine [mitochondria]
   Evidence: PMID 11452978 Closed in the default model.

616. MAR04849
   citrulline [cytosol] -> citrulline [extracellular]
   Genes: SLC7A2
   Evidence: PMID 14770310, 11004451, 15465786, 16082501, 17466261, 7718542, 10049700, 10072483, 10391915, 10574970, 11311135, 11389679, 11557028, 11564694, 11742812, 11827462, 12117417, 12824232, 14574404, 7690540, 9751058, 9759917, 12883891, 16288981, 1904693, 4424190, 6432599, 9868191 Closed in the default model.

617. MAR04995
   citrulline [extracellular] + H+ [extracellular] + ornithine [cytosol] -> citrulline [cytosol] + H+ [cytosol] + ornithine [extracellular]
   Evidence: PMID 14770309, 14770310 Closed in the default model.

618. MAR05581
   citrulline [cytosol] + lysine [extracellular] <-> citrulline [extracellular] + lysine [cytosol]
   Genes: SLC7A6 or SLC7A5
   Evidence: PMID 14770309, 14770310

619. MAR05586
   citrulline [cytosol] + histidine [extracellular] <-> citrulline [extracellular] + histidine [cytosol]
   Genes: SLC7A6 or SLC7A5
   Evidence: PMID 14770309, 14770310

620. MAR05971
   citrulline [extracellular] + glycine [cytosol] -> citrulline [cytosol] + glycine [extracellular]
   Genes: SLC7A9 and SLC7A6 and SLC3A1
   Evidence: PMID 14770309, 14770310 Closed in the default model.

621. MAR05831
   citrulline [cytosol] + glycine [extracellular] + Na+ [extracellular] -> citrulline [extracellular] + glycine [cytosol] + Na+ [cytosol]
   Genes: SLC7A6
   Evidence: PMID 14770309, 14770310 Closed in the default model.

622. MAR05973
   citrulline [extracellular] + glutamine [cytosol] -> citrulline [cytosol] + glutamine [extracellular]
   Genes: SLC7A9 and SLC7A6 and SLC3A1
   Evidence: PMID 14770309, 14770310 Closed in the default model.

623. MAR05841
   citrulline [cytosol] + glutamine [extracellular] + Na+ [extracellular] -> citrulline [extracellular] + glutamine [cytosol] + Na+ [cytosol]
   Genes: SLC7A6
   Evidence: PMID 14770309, 14770310 Closed in the default model.

624. MAR05974
   citrulline [extracellular] + serine [cytosol] -> citrulline [cytosol] + serine [extracellular]
   Genes: SLC7A9 and SLC7A6 and SLC3A1
   Evidence: PMID 14770309, 14770310 Closed in the default model.

625. MAR05846
   citrulline [cytosol] + Na+ [extracellular] + serine [extracellular] -> citrulline [extracellular] + Na+ [cytosol] + serine [cytosol]
   Genes: SLC7A6
   Evidence: PMID 14770309, 14770310 Closed in the default model.

626. MAR05975
   citrulline [extracellular] + methionine [cytosol] -> citrulline [cytosol] + methionine [extracellular]
   Genes: SLC7A9 and SLC7A6 and SLC3A1
   Evidence: PMID 14770309, 14770310 Closed in the default model.

627. MAR05851
   citrulline [cytosol] + methionine [extracellular] + Na+ [extracellular] -> citrulline [extracellular] + methionine [cytosol] + Na+ [cytosol]
   Genes: SLC7A6
   Evidence: PMID 14770309, 14770310 Closed in the default model.

628. MAR05976
   citrulline [extracellular] + tryptophan [cytosol] -> citrulline [cytosol] + tryptophan [extracellular]
   Genes: SLC7A9 and SLC7A6 and SLC3A1
   Evidence: PMID 14770309, 14770310 Closed in the default model.

629. MAR05856
   citrulline [cytosol] + Na+ [extracellular] + tryptophan [extracellular] -> citrulline [extracellular] + Na+ [cytosol] + tryptophan [cytosol]
   Genes: SLC7A6
   Evidence: PMID 14770309, 14770310 Closed in the default model.

630. MAR05977
   citrulline [extracellular] + phenylalanine [cytosol] -> citrulline [cytosol] + phenylalanine [extracellular]
   Genes: SLC7A9 and SLC7A6 and SLC3A1
   Evidence: PMID 14770309, 14770310 Closed in the default model.

631. MAR05861
   citrulline [cytosol] + Na+ [extracellular] + phenylalanine [extracellular] -> citrulline [extracellular] + Na+ [cytosol] + phenylalanine [cytosol]
   Genes: SLC7A6
   Evidence: PMID 14770309, 14770310 Closed in the default model.

632. MAR05978
   citrulline [extracellular] + tyrosine [cytosol] -> citrulline [cytosol] + tyrosine [extracellular]
   Genes: SLC7A9 and SLC7A6 and SLC3A1
   Evidence: PMID 14770309, 14770310 Closed in the default model.

633. MAR05866
   citrulline [cytosol] + Na+ [extracellular] + tyrosine [extracellular] -> citrulline [extracellular] + Na+ [cytosol] + tyrosine [cytosol]
   Genes: SLC7A6
   Evidence: PMID 14770309, 14770310 Closed in the default model.

634. MAR05979
   citrulline [extracellular] + cysteine [cytosol] -> citrulline [cytosol] + cysteine [extracellular]
   Genes: SLC7A9 and SLC7A6 and SLC3A1
   Evidence: PMID 14770309, 14770310 Closed in the default model.

635. MAR05871
   citrulline [cytosol] + cysteine [extracellular] + Na+ [extracellular] -> citrulline [extracellular] + cysteine [cytosol] + Na+ [cytosol]
   Genes: SLC7A6
   Evidence: PMID 14770309, 14770310 Closed in the default model.

636. MAR05980
   citrulline [extracellular] + leucine [cytosol] -> citrulline [cytosol] + leucine [extracellular]
   Genes: SLC7A9 and SLC7A6 and SLC3A1
   Evidence: PMID 14770309, 14770310 Closed in the default model.

637. MAR05876
   citrulline [cytosol] + leucine [extracellular] + Na+ [extracellular] -> citrulline [extracellular] + leucine [cytosol] + Na+ [cytosol]
   Genes: SLC7A6
   Evidence: PMID 14770309, 14770310 Closed in the default model.

638. MAR05981
   citrulline [extracellular] + proline [cytosol] -> citrulline [cytosol] + proline [extracellular]
   Genes: SLC7A9 and SLC7A6 and SLC3A1
   Evidence: PMID 14770309, 14770310 Closed in the default model.

639. MAR05881
   citrulline [cytosol] + Na+ [extracellular] + proline [extracellular] -> citrulline [extracellular] + Na+ [cytosol] + proline [cytosol]
   Genes: SLC7A6
   Evidence: PMID 14770309, 14770310 Closed in the default model.

640. MAR05983
   citrulline [extracellular] + valine [cytosol] -> citrulline [cytosol] + valine [extracellular]
   Genes: SLC7A9 and SLC7A6 and SLC3A1
   Evidence: PMID 14770309, 14770310 Closed in the default model.

641. MAR05891
   citrulline [cytosol] + Na+ [extracellular] + valine [extracellular] -> citrulline [extracellular] + Na+ [cytosol] + valine [cytosol]
   Genes: SLC7A6
   Evidence: PMID 14770309, 14770310 Closed in the default model.

642. MAR05984
   citrulline [extracellular] + threonine [cytosol] -> citrulline [cytosol] + threonine [extracellular]
   Genes: SLC7A9 and SLC7A6 and SLC3A1
   Evidence: PMID 14770309, 14770310 Closed in the default model.

643. MAR05896
   citrulline [cytosol] + Na+ [extracellular] + threonine [extracellular] -> citrulline [extracellular] + Na+ [cytosol] + threonine [cytosol]
   Genes: SLC7A6
   Evidence: PMID 14770309, 14770310 Closed in the default model.

644. MAR05985
   citrulline [extracellular] + homoserine [cytosol] -> citrulline [cytosol] + homoserine [extracellular]
   Genes: SLC7A9 and SLC7A6 and SLC3A1
   Evidence: PMID 14770309, 14770310 Closed in the default model.

645. MAR05901
   citrulline [cytosol] + homoserine [extracellular] + Na+ [extracellular] -> citrulline [extracellular] + homoserine [cytosol] + Na+ [cytosol]
   Genes: SLC7A6
   Evidence: PMID 14770309, 14770310 Closed in the default model.

646. MAR05986
   citrulline [extracellular] + isoleucine [cytosol] -> citrulline [cytosol] + isoleucine [extracellular]
   Genes: SLC7A9 and SLC7A6 and SLC3A1
   Evidence: PMID 14770309, 14770310 Closed in the default model.

647. MAR05906
   citrulline [cytosol] + isoleucine [extracellular] + Na+ [extracellular] -> citrulline [extracellular] + isoleucine [cytosol] + Na+ [cytosol]
   Genes: SLC7A6
   Evidence: PMID 14770309, 14770310 Closed in the default model.

648. MAR05092
   isoleucine [cytosol] -> isoleucine [extracellular]
   Genes: (SLC7A8 and SLC3A2) or SLC7A2 or SLC7A5 or SLC36A1 or SLC7A1 or SLC43A1 or SLC7A7 or SLC7A3 or SLC43A2
   Evidence: PMID 12930836, 16288981, 911815, 10049700, 10574970, 11389679, 11557028, 11564694, 12824232, 14574404 Closed in the default model.

649. MAR05316
   isoleucine [extracellular] + Na+ [extracellular] -> isoleucine [cytosol] + Na+ [cytosol]
   Genes: SLC6A15 or SLC6A19 or SLC6A14
   Evidence: PMID 12930836, 17322374 Closed in the default model.

650. MAR05472
   glycine [cytosol] + isoleucine [extracellular] <-> glycine [extracellular] + isoleucine [cytosol]
   Genes: SLC7A5
   Evidence: PMID 14770309, 14770310

651. MAR05320
   glycine [extracellular] + Na+ [extracellular] -> glycine [cytosol] + Na+ [cytosol]
   Genes: SLC38A1 or SLC38A2 or SLC38A4 or SLC6A19 or SLC6A14
   Evidence: PMID 12845534, 10823827, 11452978, 15632147

652. MAR05460
   glycine [cytosol] + serine [extracellular] <-> glycine [extracellular] + serine [cytosol]
   Genes: SLC7A5 or SLC7A10 or SLC3A2
   Evidence: PMID 14770309, 14770310

653. MAR05462
   glycine [cytosol] + tryptophan [extracellular] <-> glycine [extracellular] + tryptophan [cytosol]
   Genes: SLC7A5
   Evidence: PMID 14770309, 14770310

654. MAR05463
   glycine [cytosol] + phenylalanine [extracellular] <-> glycine [extracellular] + phenylalanine [cytosol]
   Genes: SLC7A5
   Evidence: PMID 14770309, 14770310

655. MAR05464
   glycine [cytosol] + tyrosine [extracellular] <-> glycine [extracellular] + tyrosine [cytosol]
   Genes: SLC7A5
   Evidence: PMID 14770309, 14770310

656. MAR05466
   glycine [cytosol] + leucine [extracellular] <-> glycine [extracellular] + leucine [cytosol]
   Genes: SLC7A5
   Evidence: PMID 14770309, 14770310

657. MAR05467
   glycine [cytosol] + proline [extracellular] <-> glycine [extracellular] + proline [cytosol]
   Genes: SLC7A5
   Evidence: PMID 14770309, 14770310

658. MAR05469
   glycine [cytosol] + valine [extracellular] <-> glycine [extracellular] + valine [cytosol]
   Genes: SLC7A5
   Evidence: PMID 14770309, 14770310

659. MAR05470
   glycine [cytosol] + threonine [extracellular] <-> glycine [extracellular] + threonine [cytosol]
   Genes: SLC7A5 or SLC7A10 or SLC3A2
   Evidence: PMID 14770309, 14770310

660. MAR05471
   glycine [cytosol] + homoserine [extracellular] <-> glycine [extracellular] + homoserine [cytosol]
   Genes: SLC7A5
   Evidence: PMID 14770309, 14770310

661. MAR05588
   glutamine [cytosol] + glycine [extracellular] + Na+ [extracellular] -> glutamine [extracellular] + glycine [cytosol] + Na+ [cytosol]
   Genes: SLC7A6 or SLC7A5
   Evidence: PMID 14770309, 14770310

662. MAR05493
   glutamine [cytosol] + leucine [extracellular] <-> glutamine [extracellular] + leucine [cytosol]
   Genes: SLC7A5
   Evidence: PMID 14770309, 14770310

663. MAR05494
   glutamine [cytosol] + proline [extracellular] <-> glutamine [extracellular] + proline [cytosol]
   Genes: SLC7A5
   Evidence: PMID 14770309, 14770310

664. MAR05496
   glutamine [cytosol] + valine [extracellular] <-> glutamine [extracellular] + valine [cytosol]
   Genes: SLC7A5
   Evidence: PMID 14770309, 14770310

665. MAR05497
   glutamine [cytosol] + threonine [extracellular] <-> glutamine [extracellular] + threonine [cytosol]
   Genes: SLC7A5 or SLC7A10 or SLC3A2
   Evidence: PMID 14770309, 14770310

666. MAR05498
   glutamine [cytosol] + homoserine [extracellular] <-> glutamine [extracellular] + homoserine [cytosol]
   Genes: SLC7A5
   Evidence: PMID 14770309, 14770310

Subsystem: Transport reactions